2702.194 (emmamglass/bacterialvaginosis_interactions): Glycine, serine and threonine metabolism
Organism: Gardnerella vaginalis
11 reactions and 11 genes.
The model file names no subsystems; reactions are grouped by the subsystem or pathway that their identifiers have in BiGG, VMH, KEGG or MetaCyc, so a group may be only a fragment of its pathway.
Identifiers like gvg:HMPREF0421_20316 are KEGG genes, often of other species, which seem to stand in for this genome's matching genes.

- L-Homoserine + ATP → O-Phospho-L-homoserine + ADP + H+ in the cytosol. ATP:L-homoserine O-phosphotransferase (EC 2.7.1.39), encoded by gvg:HMPREF0421_20316 or gvg:HMPREF0421_20507.
- H2O + O-Phospho-L-homoserine → L-Threonine + Phosphate in the cytosol. O-Phospho-L-homoserine phospho-lyase (adding water) (EC 4.2.3.1, 4.2.99.2), encoded by gvg:HMPREF0421_20865.
- Creatine + H2O → Urea + Sarcosine in the cytosol. Creatine amidinohydrolase (EC 3.5.3.3), encoded by bph:Bphy_6284.
- ATP + L-Aspartate ⇌ 4-Phospho-L-aspartate + ADP in the cytosol. Aspartate Kinase (EC 2.7.2.4), encoded by blo:BL0493 or gvg:HMPREF0421_20042.
- NADPH + H+ + 4-Phospho-L-aspartate ⇌ L-Aspartate4-semialdehyde + NADP + Phosphate in the cytosol. Aspartate-Semialdehyde Dehydrogenase (EC 1.2.1.11), encoded by kci:CKCE_0405 or gvg:HMPREF0421_20040.
- NAD + L-Homoserine ⇌ NADH + H+ + L-Aspartate4-semialdehyde in the cytosol. Homoserine Dehydrogenase (EC 1.1.1.3), encoded by gvg:HMPREF0421_20315.
- NADP + L-Homoserine ⇌ NADPH + H+ + L-Aspartate4-semialdehyde in the cytosol. Homoserine Dehydrogenase (EC 1.1.1.3), encoded by gvg:HMPREF0421_20315.
- phosphoserine + H2O → Phosphate + L-Serine in the cytosol. L-O-Phosphoserine phosphohydrolase (EC 3.1.3.3), encoded by gvg:HMPREF0421_20795.
- L-Serine → NH3 + Pyruvate in the cytosol. L-Serine Ammonia-Lyase (EC 4.2.1.13, 4.3.1.17, 4.3.1.19), encoded by gvg:HMPREF0421_20456.
- 5-10-Methylenetetrahydrofolate + H2O + Glycine ⇌ L-Serine + Tetrahydrofolate in the cytosol. 5,10-Methylenetetrahydrofolate:glycine hydroxymethyltransferase (EC 2.1.2.1), no gene assigned.
- L-Serine + Indoleglycerol phosphate ⇌ H2O + L-Tryptophan + Glyceraldehyde3-phosphate in the cytosol. Tryptophan Synthase (EC 4.2.1.20), no gene assigned.